The Consensus Genome-Scale Metabolic Model of Yeast (hongzhonglu/digital_cell_course): N-glycan biosynthesis
Organism: Saccharomyces cerevisiae S288C
6 reactions and 16 genes.

1. alpha 1,2-mannosyltransferase (r_0192), EC 2.4.1.-
   beta-D-mannosyldiacetylchitobiosyldiphosphodolichol + GDP-alpha-D-mannose + H+ → alpha-D-mannosyl-beta-D-mannosyldiacetylchitobiosyldiphosphodolichol + GDP  (Golgi)
   Genes: KTR4 [YBR199W] or KTR3 [YBR205W] or KRE2 [YDR483W] or YUR1 [YJL139C] or KTR2 [YKR061W] or KTR5 [YNL029C] or KTR1 [YOR099W] or KTR6 [YPL053C]
   Evidence: PMID 14752117, 21623372, 8631921, 9020857
   Note: model.S(604,171) curated (PR #222)

2. dolichyl-phosphate D-mannosyltransferase (r_0361), EC 2.4.1.83
   dolichyl phosphate [cytoplasm] + GDP-alpha-D-mannose [cytoplasm] → dolichyl D-mannosyl phosphate [endoplasmic reticulum] + GDP [cytoplasm] + H+ [cytoplasm]
   Genes: DPM1 [YPR183W]
   Note: model.S(601,318) curated (PR #222)

3. dolichyl-phosphate-mannose--protein mannosyltransferase (r_0362), EC 2.4.1.109
   dolichyl D-mannosyl phosphate → dolichyl phosphate + mannan  (endoplasmic reticulum)
   Genes: (PMT2 [YAL023C] and PMT1 [YDL095W]) or PMT5 [YDL093W] or PMT4 [YJR143C] or PMT3 [YOR321W]
   Note: model.S(602,319) curated (PR #222)

4. Alpha-1,2-mannosyltransferase ALG9 (EC 2.4.1.259) (EC 2.4.1.261) (Asparagine-linked glycosylation protein 9) (Dol-P-Man:Man(6)GlcNAc(2)-PP-Dol alpha-1,2-mannosyltransferase) (Dol-P-Man:Man(8)GlcNAc(2)-PP-Dol alpha-1,2-mannosyltransferase) (r_4313)
   dolichyl D-mannosyl phosphate + G10595 ⇌ dolichyl phosphate + G10596  (endoplasmic reticulum)
   Genes: ALG9 [YNL219C]
   Note: added after new annotation (PR #142) | model.S(602,3674) curated (PR #222)

5. Alpha-1,2-mannosyltransferase ALG9 (EC 2.4.1.259) (EC 2.4.1.261) (Asparagine-linked glycosylation protein 9) (Dol-P-Man:Man(6)GlcNAc(2)-PP-Dol alpha-1,2-mannosyltransferase) (Dol-P-Man:Man(8)GlcNAc(2)-PP-Dol alpha-1,2-mannosyltransferase) (r_4314)
   dolichyl D-mannosyl phosphate + G10597 ⇌ dolichyl phosphate + G00007  (endoplasmic reticulum)
   Genes: ALG9 [YNL219C]
   Note: added after new annotation (PR #142)

6. Initiation-specific alpha-1,6-mannosyltransferase (EC 2.4.1.232) (Outer chain elongation protein 1) (r_4242)
   GDP-alpha-D-mannose + G10694 ⇌ H+ + GDP + G01813  (endoplasmic reticulum)
   Genes: OCH1 [YGL038C]
   Note: added after new annotation (PR #142)

Genes: KTR4, KTR3, KRE2, YUR1, KTR2, KTR5, KTR1, KTR6, DPM1, PMT2, PMT1, PMT5, PMT4, PMT3, OCH1, ALG9